Cardiolipin Biosynthesis CL(a-13:0/a-25:0/a-17:0/i-24:0)[rac] (PW580838)

Organism: Bos taurus
Category: Metabolic
Propagated by homology from PW377288

Summary
Cardiolipin (CL) is an important component of the inner mitochondrial membrane where it constitutes about 20% of the total lipid composition. It is essential for the optimal function of numerous enzymes that are involved in mitochondrial energy metabolism (Wikipedia). Cardiolipin biosynthesis occurs mainly in the mitochondria, but there also exists an alternative synthesis route for CDP-diacylglycerol that takes place in the endoplasmic reticulum. This second route may supplement this pathway. All membrane-localized enzymes are coloured dark green in the image. First, dihydroxyacetone phosphate (or glycerone phosphate) from glycolysis is used by the cytosolic enzyme glycerol-3-phosphate dehydrogenase [NAD(+)] to synthesize sn-glycerol 3-phosphate. Second, the mitochondrial outer membrane enzyme glycerol-3-phosphate acyltransferase esterifies an acyl-group to the sn-1 position of sn-glycerol 3-phosphate to form 1-acyl-sn-glycerol 3-phosphate (lysophosphatidic acid or LPA). Third, the enzyme 1-acyl-sn-glycerol-3-phosphate acyltransferase converts LPA into phosphatidic acid (PA or 1,2-diacyl-sn-glycerol 3-phosphate) by esterifying an acyl-group to the sn-2 position of the glycerol backbone. PA is then transferred to the inner mitochondrial membrane to continue cardiolipin synthesis. Fourth, magnesium-dependent phosphatidate cytidylyltransferase catalyzes the conversion of PA into CDP-diacylglycerol. Fifth, CDP-diacylglycerol--glycerol-3-phosphate 3-phosphatidyltransferase synthesizes phosphatidylglycerophosphate (PGP). Sixth, phosphatidylglycerophosphatase and protein-tyrosine phosphatase dephosphorylates PGP to form phosphatidylglycerol (PG). Last, cardiolipin synthase catalyzes the synthesis of cardiolipin by transferring a phosphatidyl group from a second CDP-diacylglycerol to PG. It requires a divalent metal cation cofactor.

Reactions among these elements
1. Dihydroxyacetone phosphate + NADH => Glycerol 3-phosphate + NAD; catalyst: Glycerol-3-phosphate dehydrogenase [NAD(+)], cytoplasmic (GPD1)
2. Anteisotridecanoyl-CoA + Glycerol 3-phosphate => Coenzyme A + LysoPA(a-13:0/0:0); catalyst: Glycerol-3-phosphate acyltransferase
3. LysoPA(a-13:0/0:0) + Anteisopentacosanoyl-CoA => PA(a-13:0/a-25:0) + Coenzyme A; catalyst: 1-Acyl-sn-glycerol-3-phosphate acyltransferase epsilon
4. Cytidine triphosphate + PA(a-13:0/a-25:0) => Pyrophosphate + CDP-DG(a-13:0/a-25:0); catalyst: Phosphatidate cytidylyltransferase 2
5. CDP-DG(a-13:0/a-25:0) + Glycerol 3-phosphate => PGP(a-13:0/a-25:0) + Cytidine monophosphate; catalyst: CDP-diacylglycerol--glycerol-3-phosphate 3-phosphatidyltransferase, mitochondrial

Proteins
Glycerol-3-phosphate dehydrogenase [NAD(+)], cytoplasmic (GPD1, Q5EA88); Glycerol-3-phosphate dehydrogenase [NAD(+)], cytoplasmic (GPD1, Q2HJE6); Phosphatidate cytidylyltransferase 2 (CDS2, A0JNC1); CDP-diacylglycerol--glycerol-3-phosphate 3-phosphatidyltransferase, mitochondrial (PGS1, Q2KJ28); Glycerol-3-phosphate acyltransferase; 1-Acyl-sn-glycerol-3-phosphate acyltransferase epsilon; Phosphatidylglycerophosphatase and protein-tyrosine phosphatase 1; Cardiolipin synthase

Genes in the diagram
GPAM, AGPAT4, PTPMT1, CRLS1

Metabolites
Anteisopentacosanoyl-CoA; Anteisotridecanoyl-CoA; CDP-DG(a-13:0/a-25:0); CDP-DG(a-17:0/i-24:0); Coenzyme A; Cytidine monophosphate; Cytidine triphosphate; Dihydroxyacetone phosphate; Glycerol 3-phosphate; Hydrogen Ion; LysoPA(a-13:0/0:0); NAD; NADH; PA(a-13:0/a-25:0); PG(16:0/16:0); PGP(a-13:0/a-25:0); Phosphate; Pyrophosphate; Water